One subsystem of Lactobacillus brevis strain G101 (Tjmoutinho/Lactobacillus), a genome-scale metabolic model of Levilactobacillus brevis: 18 reactions and 4 genes.
The model file names no subsystems; reactions are grouped by the subsystem or pathway that their identifiers have in BiGG, VMH, KEGG or MetaCyc, so a group may be only a fragment of its pathway.

1. Dodecanoyl-[acyl-carrier protein]:malonyl-CoA C-acyltransferase(decarboxylating, oxoacyl- and enoyl-reducing), EC 1.3.1.9, 2.3.1.86
   NADH + 2 H+ + (2E)-Dodecenoyl-[acp] → NAD + Dodecanoyl-ACP  (cytosol)
   Genes: 1580__SBML_DOTqSBML_DOT__peg_._1061

2. dodecanoyl-[acyl-carrier-protein]:malonyl-[acyl-carrier-protein] C-acyltransferase (decarboxylating), EC 2.3.1.179, 2.3.1.180, 2.3.1.41
   Dodecanoyl-ACP + Malonyl-acyl-carrierprotein- → CO2 + 3-oxotetradecanoyl-acp + ACP  (cytosol)
   Genes: 1580__SBML_DOTqSBML_DOT__peg_._1050 and 1580__SBML_DOTqSBML_DOT__peg_._1054

3. [Acyl-carrier-protein] acetyltransferase
   CoA + H+ + hexadecanoyl-acp ⇌ Palmitoyl-CoA + ACP  (cytosol)
   Genes: 1580__SBML_DOTqSBML_DOT__peg_._1052

4. Malonyl-CoA:[acyl-carrier-protein] S-malonyltransferase, EC 2.3.1.39, 2.3.1.85, 2.3.1.86
   H+ + Malonyl-CoA + ACP ⇌ CoA + Malonyl-acyl-carrierprotein-  (cytosol)
   Genes: 1580__SBML_DOTqSBML_DOT__peg_._1052

5. butyryl-[acyl-carrier protein]:malonyl-[acyl-carrier-protein] C-acyltransferase (decarboxylating), EC 2.3.1.179, 2.3.1.180, 2.3.1.41
   Butyryl-ACP + Malonyl-acyl-carrierprotein- → CO2 + 3-Oxohexanoyl-[acp] + ACP  (cytosol)
   Genes: 1580__SBML_DOTqSBML_DOT__peg_._1050 and 1580__SBML_DOTqSBML_DOT__peg_._1054

6. acetyl-CoA:[acyl-carrier-protein] S-acetyltransferase, EC 2.3.1.179, 2.3.1.180, 2.3.1.38
   Acetyl-CoA + ACP ⇌ CoA + Acetyl-ACP  (cytosol)
   Genes: 1580__SBML_DOTqSBML_DOT__peg_._1050 and 1580__SBML_DOTqSBML_DOT__peg_._1054

7. Acyl-[acyl-carrier-protein]:malonyl-[acyl-carrier-protein] C-acyltransferase (decarboxylating), EC 2.3.1.179, 2.3.1.180, 2.3.1.41
   Malonyl-acyl-carrierprotein- + Acetyl-ACP → CO2 + Acetoacetyl-ACP + ACP  (cytosol)
   Genes: 1580__SBML_DOTqSBML_DOT__peg_._1050 and 1580__SBML_DOTqSBML_DOT__peg_._1054

8. hexanoyl-[acyl-carrier protein]:malonyl-[acyl-carrier-protein] C-acyltransferase (decarboxylating), EC 2.3.1.179, 2.3.1.180, 2.3.1.41
   H+ + Hexanoyl-ACP + Malonyl-acyl-carrierprotein- → CO2 + 3-oxooctanoyl-acp + ACP  (cytosol)
   Genes: 1580__SBML_DOTqSBML_DOT__peg_._1050 and 1580__SBML_DOTqSBML_DOT__peg_._1054

9. Decanoyl-[acyl-carrier protein]:malonyl-[acyl-carrier-protein] C-acyltransferase (decarboxylating), EC 2.3.1.179, 2.3.1.180, 2.3.1.41
   Decanoyl-ACP + Malonyl-acyl-carrierprotein- → CO2 + 3-oxododecanoyl-acp + ACP  (cytosol)
   Genes: 1580__SBML_DOTqSBML_DOT__peg_._1050 and 1580__SBML_DOTqSBML_DOT__peg_._1054

10. Tetradecanoyl-[acyl-carrier protein]:malonyl-[acyl-carrier-protein] C-acyltransferase (decarboxylating), EC 2.3.1.179, 2.3.1.180, 2.3.1.41
   Myristoyl-ACP + Malonyl-acyl-carrierprotein- → CO2 + 3-oxohexadecanoyl-acp + ACP  (cytosol)
   Genes: 1580__SBML_DOTqSBML_DOT__peg_._1050 and 1580__SBML_DOTqSBML_DOT__peg_._1054

11. Octanoyl-[acyl-carrier protein]:malonyl-[acyl-carrier-protein] C-acyltransferase (decarboxylating), EC 2.3.1.179, 2.3.1.180, 2.3.1.41
   Octanoyl-ACP + Malonyl-acyl-carrierprotein- → CO2 + 3-oxodecanoyl-acp + ACP  (cytosol)
   Genes: 1580__SBML_DOTqSBML_DOT__peg_._1050 and 1580__SBML_DOTqSBML_DOT__peg_._1054

12. Decanoyl-[acyl-carrier protein]:malonyl-CoA C-acyltransferase(decarboxylating, oxoacyl- and enoyl-reducing), EC 1.3.1.9, 2.3.1.86
   NADH + 2 H+ + (2E)-Decenoyl-[acp] → NAD + Decanoyl-ACP  (cytosol)
   Genes: 1580__SBML_DOTqSBML_DOT__peg_._1061

13. Butyryl-[acyl-carrier protein]:malonyl-CoA C-acyltransferase(decarboxylating, oxoacyl- and enoyl-reducing), EC 1.3.1.9, 2.3.1.86
   NADH + 2 H+ + But-2-enoyl-[acyl-carrier protein] → NAD + Butyryl-ACP  (cytosol)
   Genes: 1580__SBML_DOTqSBML_DOT__peg_._1061

14. rxn07579, EC 1.3.1.-, 1.3.1.9
   NADH + H+ + (2E)-Octadecenoyl-[acp] ⇌ NAD + Stearoyl-[acyl-carrier protein]  (cytosol)
   Genes: 1580__SBML_DOTqSBML_DOT__peg_._1061

15. Octanoyl-[acyl-carrier protein]:malonyl-CoA C-acyltransferase(decarboxylating, oxoacyl- and enoyl-reducing), EC 1.3.1.9, 2.3.1.86
   NADH + H+ + (2E)-Octenoyl-[acp] → NAD + Octanoyl-ACP  (cytosol)
   Genes: 1580__SBML_DOTqSBML_DOT__peg_._1061

16. Hexadecanoyl-[acyl-carrier protein]:malonyl-CoA C-acyltransferase(decarboxylating, oxoacyl- and enoyl-reducing), EC 1.3.1.9, 2.3.1.86
   NADH + H+ + (2E)-Hexadecenoyl-[acp] → NAD + hexadecanoyl-acp  (cytosol)
   Genes: 1580__SBML_DOTqSBML_DOT__peg_._1061

17. Tetradecanoyl-[acyl-carrier protein]:malonyl-CoA C-acyltransferase(decarboxylating, oxoacyl- and enoyl-reducing), EC 1.3.1.9, 2.3.1.86
   NADH + 2 H+ + (2E)-Tetradecenoyl-[acp] → NAD + Myristoyl-ACP  (cytosol)
   Genes: 1580__SBML_DOTqSBML_DOT__peg_._1061

18. Hexanoyl-[acyl-carrier protein]:malonyl-CoA C-acyltransferase(decarboxylating, oxoacyl- and enoyl-reducing), EC 1.3.1.9, 2.3.1.86
   NADH + H+ + (2E)-Hexenoyl-[acp] → NAD + Hexanoyl-ACP  (cytosol)
   Genes: 1580__SBML_DOTqSBML_DOT__peg_._1061

Subsystem: Fatty acid biosynthesis